Glycolysis / Gluconeogenesis in Ureaplasma parvum serovar 3 (strain ATCC 27815 / 27 / NCTC 11736)
Subsystem of Path2Models BMID000000140552, a genome-scale metabolic model of Ureaplasma parvum serovar 3 (strain ATCC 27815 / 27 / NCTC 11736). It holds 19 reactions and 17 genes.
The model assigns no subsystems; reactions are grouped by the KEGG pathway of their KEGG reaction, so a group may be only a fragment of its pathway. Arrows are two-way because the pipeline did not curate directions.

1. D-fructose-1,6-bisphosphate D-glyceraldehyde-3-phosphate-lyase (glycerone-phosphate-forming) (MNXR2184_i), EC 4.1.2.13
   D-fructofuranose 1,6-bisphosphate(4-) ⇌ D-glyceraldehyde 3-phosphate + glycerone phosphate  (intracellular)
   Genes: fba [UPA3_0636] or MetaCyc_GHAZ_640_MONOMER

2. D-glyceraldehyde-3-phosphate aldose-ketose-isomerase (MNXR5115_i), EC 5.3.1.1
   glycerone phosphate ⇌ D-glyceraldehyde 3-phosphate  (intracellular)
   Genes: UPA3_RS00950 [UPA3_0188] or MetaCyc_GHAZ_190_MONOMER

3. D-glyceraldehyde 3-phosphate:NADP+ oxidoreductase (MNXR6972_i), EC 1.2.1.9
   H2O + NADP(+) + D-glyceraldehyde 3-phosphate ⇌ 2 H(+) + 3-phospho-D-glycerate + NADPH  (intracellular)
   Genes: UPA3_RS01900 [UPA3_0378]

4. 2-Phospho-D-glycerate 2,3-phosphomutase (MNXR4195_i), EC 5.4.2.1, 5.4.2.4
   3-phospho-D-glycerate ⇌ 2-phospho-D-glycerate  (intracellular)
   Genes: gpmI [UPA3_0189] or MetaCyc_GHAZ_191_MONOMER

5. 2-phospho-D-glycerate hydro-lyase (phosphoenolpyruvate-forming) (MNXR1898_i), EC 4.2.1.11
   H2O + phosphoenolpyruvate ⇌ 2-phospho-D-glycerate  (intracellular)
   Genes: eno [UPA3_0191] or MetaCyc_GHAZ_193_MONOMER

6. ATP:3-phospho-D-glycerate 1-phosphotransferase (MNXR4189_i), EC 2.7.2.3
   3-phosphonato-D-glyceroyl phosphate(4-) + ADP ⇌ 3-phospho-D-glycerate + ATP  (intracellular)
   Genes: UPA3_RS01455 [UPA3_0289] or MetaCyc_GHAZ_291_MONOMER

7. D-glyceraldehyde-3-phosphate:ferredoxin oxidoreductase (MNXR8399_i), EC 1.2.7.5, 1.2.7.6
   2 H(+) + 3-phospho-D-glycerate + 2 reduced ferredoxin ⇌ 2 oxidized ferredoxin + H2O + D-glyceraldehyde 3-phosphate  (intracellular)
   Genes: UPA3_RS01900 [UPA3_0378]

8. D-glyceraldehyde-3-phosphate:NAD+ oxidoreductase (phosphorylating) (MNXR2549_i), EC 1.2.1.12, 1.2.1.13, 1.2.1.59
   H(+) + NADH(2-) + 3-phosphonato-D-glyceroyl phosphate(4-) ⇌ D-glyceraldehyde 3-phosphate + NAD(+) + phosphate  (intracellular)

9. Acetaldehyde:NAD+ oxidoreductase (MNXR657_i), EC 1.17.1.4, 1.2.1.18, 1.2.1.19, 1.2.1.21, 1.2.1.22, 1.2.1.24, 1.2.1.28, 1.2.1.3, 1.2.1.31, 1.2.1.32, 1.2.1.36, 1.2.1.39, 1.2.1.41, 1.2.1.46, 1.2.1.47, 1.2.1.48, 1.2.1.5, 1.2.1.69, 1.2.1.8, 1.5.1.12
   H2O + acetaldehyde + NAD(+) ⇌ 2 H(+) + NADH(2-) + acetate  (intracellular)
   Genes: MetaCyc_GHAZ_381_MONOMER

10. ethanol:NAD+ oxidoreductase (MNXR648_i), EC 1.1.1.1, 1.1.1.6, 1.1.1.71, 1.1.1.78
   H(+) + NADH(2-) + acetaldehyde ⇌ ethanol + NAD(+)  (intracellular)

11. pyruvate:ferredoxin 2-oxidoreductase (CoA-acetylating) (MNXR56605_i), EC 1.2.7.-, 1.2.7.1
   H(+) + CO(2) + reduced ferredoxin + acetyl-CoA(4-) ⇌ CoA + oxidized ferredoxin + pyruvate  (intracellular)

12. ATP:pyruvate 2-O-phosphotransferase (MNXR4545_i), EC 2.7.1.40
   pyruvate + ATP ⇌ H(+) + ADP + phosphoenolpyruvate  (intracellular)
   Genes: pyk [UPA3_0193] or MetaCyc_GHAZ_195_MONOMER

13. ATP:D-fructose-6-phosphate 1-phosphotransferase (MNXR39694_i), EC 2.7.1.11
   H(+) + D-fructofuranose 1,6-bisphosphate(4-) + ADP ⇌ ATP + beta-D-fructofuranose 6-phosphate(2-)  (intracellular)
   Genes: UPA3_RS00970 [UPA3_0192] or MetaCyc_GHAZ_194_MONOMER

14. D-Fructose-1,6-bisphosphate 1-phosphohydrolase (MNXR39683_i), EC 3.1.3.11
   H2O + D-fructofuranose 1,6-bisphosphate(4-) ⇌ beta-D-fructofuranose 6-phosphate(2-) + phosphate  (intracellular)
   Genes: UPA3_RS00970 [UPA3_0192]

15. ADP:D-fructose-6-phosphate 1-phosphotransferase (MNXR39702_i), EC 2.7.1.146
   H(+) + AMP + D-fructofuranose 1,6-bisphosphate(4-) ⇌ ADP + beta-D-fructofuranose 6-phosphate(2-)  (intracellular)
   Genes: UPA3_RS00970 [UPA3_0192]

16. alpha-D-Glucose 6-phosphate ketol-isomerase (MNXR6501_i), EC 5.1.3.15, 5.3.1.9
   alpha-D-glucose 6-phosphate(2-) ⇌ beta-D-glucose 6-phosphate(2-)  (intracellular)

17. ATP:beta-D-glucose 6-phosphotransferase (MNXR5673_i), EC 2.7.1.1, 2.7.1.2
   H(+) + beta-D-glucose 6-phosphate(2-) + ADP ⇌ beta-D-glucose + ATP  (intracellular)

18. D-glucose 1-epimerase (MNXR6549_i), EC 5.1.3.3
   beta-D-glucose ⇌ alpha-D-glucose  (intracellular)

19. alpha-D-Glucose 1-phosphate 1,6-phosphomutase (MNXR34277_i), EC 5.4.2.10, 5.4.2.2, 5.4.2.5, 5.4.2.6, 5.4.2.8
   alpha-D-glucose 6-phosphate(2-) ⇌ alpha-D-glucose 1-phosphate(2-)  (intracellular)
   Genes: MetaCyc_GHAZ_571_MONOMER